KBase model GCF_000511355.1: Arginine and proline metabolism
Organism: Leisingera methylohalidivorans DSM 14336
25 reactions and 40 genes.
The model file names no subsystems; reactions are grouped by the subsystem or pathway that their identifiers have in BiGG, VMH, KEGG or MetaCyc, so a group may be only a fragment of its pathway.

1. trans-4-Hydroxy-L-proline 2-epimerase, EC 5.1.1.8
   trans-4-Hydroxy-L-proline ⇌ cis-4-Hydroxy-D-proline  (cytosol)
   Genes: METH_RS16725
   KEGG R03296

2. 1-Pyrroline-4-hydroxy-2-carboxylate aminohydrolase (decyclizing), EC 3.5.4.22
   NH3 + 2,5-Dioxopentanoate → H2O + H+ + 1-Pyrroline-4-hydroxy-2-carboxylate  (cytosol)
   Genes: METH_RS16720
   KEGG R02280

3. N2-Acetyl-L-ornithine:2-oxoglutarate aminotransferase, EC 2.6.1.11
   2-Oxoglutarate + N-Acetylornithine ⇌ L-Glutamate + 2-Acetamido-5-oxopentanoate  (cytosol)
   Genes: METH_RS05045
   KEGG R02283

4. ATP:L-glutamate 5-phosphotransferase, EC 2.7.2.11
   ATP + L-Glutamate ⇌ ADP + L-Glutamyl 5-phosphate  (cytosol)
   Genes: METH_RS08395
   KEGG R00239

5. L-glutamate-5-semialdehyde:NADP+ 5-oxidoreductase (phosphorylating), EC 1.2.1.41
   NADPH + H+ + L-Glutamyl 5-phosphate → NADP + Phosphate + L-Glutamate5-semialdehyde  (cytosol)
   Genes: METH_RS08400
   KEGG R03313

6. L-glutamate 5-semialdehyde dehydratase (spontaneous)
   L-Glutamate5-semialdehyde → H2O + H+ + 1-Pyrroline-5-carboxylate  (cytosol)
   KEGG R03314

7. Proline dehydrogenase, EC 1.5.99.8
   FAD + L-Proline ⇌ FADH2 + 1-Pyrroline-5-carboxylate  (cytosol)
   Genes: METH_RS06380

8. L-Proline:NADP+ 5-oxidoreductase, EC 1.5.1.2
   NADP + L-Proline ⇌ NADPH + 2 H+ + 1-Pyrroline-5-carboxylate  (cytosol)
   Genes: METH_RS04840 and METH_RS17230
   KEGG R01251

9. L-Proline:NAD+ 5-oxidoreductase, EC 1.5.1.2
   NAD + L-Proline ⇌ NADH + 2 H+ + 1-Pyrroline-5-carboxylate  (cytosol)
   Genes: METH_RS04840 and METH_RS17230
   KEGG R01248

10. L-Glutamate 5-semialdehyde:NAD+ oxidoreductase, EC 1.2.1.88, 1.5.1.12
   H2O + NAD + L-Glutamate5-semialdehyde → NADH + L-Glutamate + 2 H+  (cytosol)
   Genes: METH_RS06380
   KEGG R00245

11. Acetyl-CoA:L-glutamate N-acetyltransferase, EC 2.3.1.1
   Acetyl-CoA + L-Glutamate → CoA + H+ + N-Acetyl-L-glutamate  (cytosol)
   Genes: METH_RS18965
   KEGG R00259

12. N2-Acetyl-L-ornithine:L-glutamate N-acetyltransferase, EC 2.3.1.35
   L-Glutamate + N-Acetylornithine ⇌ Ornithine + N-Acetyl-L-glutamate  (cytosol)
   Genes: METH_RS18965
   KEGG R02282

13. L-ornithine ammonia-lyase (cyclizing; L-proline-forming), EC 4.3.1.12
   Ornithine → NH3 + L-Proline  (cytosol)
   Genes: METH_RS17840 and METH_RS22135 and METH_RS10355 and METH_RS08120
   KEGG R00671

14. N2-Acetyl-L-ornithine amidohydrolase, EC 3.5.1.14, 3.5.1.16
   H2O + N-Acetylornithine ⇌ Acetate + Ornithine  (cytosol)
   Genes: METH_RS20830 and METH_RS11715
   KEGG R00669

15. Carbamoyl-phosphate:L-ornithine carbamoyltransferase, EC 2.1.3.3
   Ornithine + Carbamoylphosphate → Phosphate + H+ + Citrulline  (cytosol)
   Genes: METH_RS05050
   KEGG R01398

16. L-ornithine carboxy-lyase (putrescine-forming), EC 4.1.1.17
   Ornithine + H+ → CO2 + Putrescine  (cytosol)
   KEGG R00670

17. ATP:N-acetyl-L-glutamate 5-phosphotransferase, EC 2.7.2.8
   ATP + N-Acetyl-L-glutamate ⇌ ADP + n-acetylglutamyl-phosphate  (cytosol)
   Genes: METH_RS01315
   KEGG R02649

18. N-acetyl-L-glutamate-5-semialdehyde:NADP+ 5-oxidoreductase (phosphrylating), EC 1.2.1.38
   NADPH + H+ + n-acetylglutamyl-phosphate → NADP + Phosphate + 2-Acetamido-5-oxopentanoate  (cytosol)
   Genes: METH_RS08605
   KEGG R03443

19. 4-Guanidinobutanamide amidohydrolase, EC 3.5.1.4
   H2O + 4-Guanidinobutanamide → NH3 + 4-Guanidinobutanoate  (cytosol)
   Genes: METH_RS18805 and METH_RS19025
   KEGG R03180

20. L-Arginine amidinohydrolase, EC 3.5.3.1
   H2O + L-Arginine → Ornithine + Urea  (cytosol)
   Genes: METH_RS08130
   KEGG R00551

21. trans-4-Hydroxy-L-proline:(acceptor) oxidoreductase, EC 1.5.-.-
   FAD + trans-4-Hydroxy-L-proline ⇌ FADH2 + 3-Hydroxy-L-1-pyrroline-5-carboxylate  (cytosol)
   Genes: METH_RS06380
   KEGG R03295

22. Agmatine amidinohydrolase, EC 3.5.3.11
   H2O + Agmatine → Urea + Putrescine  (cytosol)
   Genes: METH_RS21015 and METH_RS10255 and METH_RS05985
   KEGG R01157

23. 4-Aminobutyraldehyde:NAD+ oxidoreductase, EC 1.2.1.3
   H2O + NADP + 4-Aminobutanal → NADPH + 2 H+ + GABA  (cytosol)
   Genes: METH_RS20555 and METH_RS03620 and METH_RS03535 and METH_RS20790 and METH_RS18150 and METH_RS04350 and METH_RS20665 and METH_RS20810 and METH_RS21340 and METH_RS20635 and METH_RS00135 and METH_RS00090 and METH_RS03725 and METH_RS15005
   KEGG R01986

24. 4-aminobutanal:NAD+ 1-oxidoreductase, EC 1.2.1.-, 1.2.1.19, 1.2.1.3
   H2O + NAD + 4-Aminobutanal → NADH + 2 H+ + GABA  (cytosol)
   Genes: METH_RS20555 and METH_RS03620 and METH_RS03535 and METH_RS20790 and METH_RS18150 and METH_RS04350 and METH_RS20665 and METH_RS20810 and METH_RS21340 and METH_RS20635 and METH_RS00135 and METH_RS00090 and METH_RS03725 and METH_RS15005
   KEGG R02549

25. Urea-1-carboxylate amidohydrolase, EC 3.5.1.54
   H2O + 3 H+ + Allophanate → 2 CO2 + 2 NH3  (cytosol)
   Genes: METH_RS16330 and METH_RS16335
   KEGG R00005

Genes: METH_RS16725, METH_RS08395, METH_RS18965, METH_RS16720, METH_RS17840, METH_RS22135, METH_RS10355, METH_RS08120, METH_RS06380, METH_RS05045, METH_RS18805, METH_RS19025, METH_RS01315, METH_RS08130, METH_RS04840, METH_RS17230, METH_RS20830, METH_RS11715, METH_RS21015, METH_RS10255, METH_RS05985, METH_RS20555, METH_RS03620, METH_RS03535, METH_RS20790, METH_RS18150, METH_RS04350, METH_RS20665, METH_RS20810, METH_RS21340, METH_RS20635, METH_RS00135, METH_RS00090, METH_RS03725, METH_RS15005, METH_RS08400, METH_RS08605, METH_RS16330, METH_RS16335, METH_RS05050